Tryptophan metabolism in Escherichia coli H494
Subsystem of AGORA2 Escherichia coli H494, a genome-scale metabolic model of Escherichia coli H494, version 2.01. It holds 18 reactions and 29 genes.

1. 5-Hydroxy-L-Tryptophan Decarboxy-Lyase (5HLTDL), EC 4.1.1.28
   5-hydroxy-L-tryptophan + H+ -> CO2 + Serotonin  (cytosol)
   Genes: ESQG_RS00460 or WP_001005579.1

2. 5-Hydroxykynurenamine Decarboxy-Lyase (5HXKYNDCL), EC 4.1.1.28
   5-hydroxykynurenine + H+ -> 5-Hydroxykynurenamine + CO2  (cytosol)
   Genes: ESQG_RS00460 or WP_001005579.1

3. Acetyl Coenzyme A C-Acetyltransferase (ACACT1r), EC 2.3.1.9
   2 Acetyl-CoA <-> Acetoacetyl-CoA + CoA  (cytosol)
   Genes: (WP_000531954.1 or ESQG_RS00990 or ESQG_RS04865 or ESQG_RS22505 or WP_000438791.1) or (WP_000656029.1 or ESQG_RS04865 or ESQG_RS00990 or WP_001154418.1 or ESQG_RS10400 or ESQG_RS22505 or WP_001206185.1)

4. anthranilate synthase (ANS), EC 4.1.3.27
   chorismate + L-glutamine -> anthranilate + L-glutamate + H+ + Pyruvate  (cytosol)
   Genes: 656405.3.2073_1.peg or 656405.3.2074_2_5.peg

5. anthranilate phosphoribosyltransferase (ANPRT), EC 2.4.2.18
   anthranilate + 5-Phospho-alpha-D-ribose 1-diphosphate -> Diphosphate + N-(5-Phospho-D-ribosyl)anthranilate  (cytosol)
   Genes: 656405.3.2074_2_5.peg

6. phosphoribosylanthranilate isomerase (PRAI), EC 5.3.1.24
   N-(5-Phospho-D-ribosyl)anthranilate <-> 1-(2-Carboxyphenylamino)-1-deoxy-D-ribulose 5-phosphate  (cytosol)
   Genes: 656405.3.2075_9_6.peg

7. indole-3-glycerol-phosphate synthase (IGPS), EC 4.1.1.48
   1-(2-Carboxyphenylamino)-1-deoxy-D-ribulose 5-phosphate + H+ -> C-(3-Indolyl)-glycerol 3-phosphate + CO2 + H2O  (cytosol)
   Genes: 656405.3.2075_9_6.peg

8. tryptophan synthase (indoleglycerol phosphate) (TRPS1), EC 4.2.1.20
   C-(3-Indolyl)-glycerol 3-phosphate + L-serine -> Glyceraldehyde 3-phosphate + H2O + L-tryptophan  (cytosol)
   Genes: 656405.3.2076_11.peg or 656405.3.2077_10.peg

9. (1S,2R)-1-C-(indol-3-yl)glycerol 3-phosphate (TRPS3r), EC 4.2.1.20
   C-(3-Indolyl)-glycerol 3-phosphate <-> Glyceraldehyde 3-phosphate + Indole  (cytosol)
   Genes: (ESQG_RS14010 and ESQG_RS14005) or ESQG_RS08090

10. tryptophan synthase (indole) (TRPS2), EC 4.2.1.122, 4.2.1.20
   Indole + L-serine -> H2O + L-tryptophan  (cytosol)
   Genes: (ESQG_RS14010 and ESQG_RS14005) or ESQG_RS08090

11. L-Tryptophan Decarboxy-Lyase (LTDCL), EC 4.1.1.28
   H+ + L-tryptophan -> CO2 + Tryptamine  (cytosol)
   Genes: WP_001005579.1 or ESQG_RS00460

12. Tryptophan 2-monooxygenase (L_TRPCOO), EC 1.13.12.3
   O2 + L-tryptophan -> CO2 + H2O + Indole-3-acetamide  (cytosol)

13. Tryptophanase (L-tryptophan) irreversible (TRPAS2i)
   H2O + L-tryptophan -> Indole + Ammonium + Pyruvate  (cytosol)

14. anthranilate synthase 2 (ANS2), EC 4.1.3.27
   chorismate + Ammonium -> anthranilate + H2O + H+ + Pyruvate  (cytosol)
   Genes: (ESQG_RS14020 and ESQG_RS14025) or (WP_000052205.1 or ESQG_RS18925)

15. 5-(2-Formylethyl)-4,6-dihydroxypicolinate: NADP+ Oxidoreductase (FEDHPNTOR)
   5-(beta-Formylethyl)-4,6-dihydroxypicolinate + H2O + NADP+ <-> 5-(beta-Carboxyethyl)-4,6-dihydroxypicolinate + 2 H+ + NADPH  (cytosol)
   Genes: ESQG_RS05845 or WP_001289165.1 or WP_000799956.1

16. 5-(2-Formylethyl)-4,6-dihydroxypicolinate: NAD+ Oxidoreductase (FEDHPOR)
   5-(beta-Formylethyl)-4,6-dihydroxypicolinate + H2O + NAD+ <-> 5-(beta-Carboxyethyl)-4,6-dihydroxypicolinate + 2 H+ + NADH  (cytosol)
   Genes: WP_001289165.1 or ESQG_RS05845 or WP_000799956.1

17. Catalase (HMR_4227), EC 1.11.1.6
   2 3-hydroxyanthranilate + 4 O2 -> Cinnavalininate + 2 Hydrogen peroxide + 4 H+ + 2 superoxide  (cytosol)
   Genes: ESQG_RS00395 or ESQG_RS19505

18. Picolinic Acid Decarboxylase (PCLAD), EC 4.1.1.45
   cis,cis-2-amino-3-(3-oxoprop-1-enyl)but-2-enedioate + H+ -> 2-aminomuconate 6-semialdehyde(1-) + CO2  (cytosol)
   Genes: WP_001309803.1

Genes: ESQG_RS00460, WP_001005579.1, WP_000531954.1, ESQG_RS00990, ESQG_RS04865, ESQG_RS22505, WP_000438791.1, WP_000656029.1, WP_001154418.1, ESQG_RS10400, WP_001206185.1, 656405.3.2074_2_5.peg, 656405.3.2073_1.peg, ESQG_RS14020, ESQG_RS14025, WP_000052205.1, ESQG_RS18925, ESQG_RS05845, WP_001289165.1, WP_000799956.1, ESQG_RS00395, ESQG_RS19505, 656405.3.2075_9_6.peg, WP_001309803.1, 656405.3.2076_11.peg, 656405.3.2077_10.peg, ESQG_RS14010, ESQG_RS14005, ESQG_RS08090